One subsystem of 1950469.0 (lanl/friendlyNets), a genome-scale metabolic model of Bacteroidales bacterium UBA2930: 11 reactions and 18 genes.
The model file names no subsystems; reactions are grouped by the subsystem or pathway that their identifiers have in BiGG, VMH, KEGG or MetaCyc, so a group may be only a fragment of its pathway.

1. acetyl-CoA:3-methyl-2-oxobutanoate C-acetyltransferase (thioester-hydrolysing, carboxymethyl-forming), EC 2.3.3.13, 4.1.3.12
   H2O + Acetyl-CoA + 3-Methyl-2-oxobutanoate -> 2-Isopropylmalate + CoA + H+  (cytosol)
   Genes: MDA3821383.1

2. 2-Isopropylmalate hydro-lyase, EC 4.2.1.33
   2-Isopropylmalate <-> H2O + 2-Isopropylmaleate  (cytosol)
   Genes: ((MDA3822714.1 or MDA3823048.1) and (MDA3823047.1 or MDA3822713.1 or MDA3824228.1 or MDA3824230.1)) or MDA3823047.1 or MDA3822713.1 or MDA3824228.1 or MDA3824230.1 or MDA3822714.1 or MDA3823048.1

3. 3-Isopropylmalate hydro-lyase, EC 4.2.1.33
   3-Isopropylmalate <-> 2-Isopropylmaleate + H2O  (cytosol)
   Genes: ((MDA3822714.1 or MDA3823048.1) and (MDA3823047.1 or MDA3822713.1 or MDA3824228.1 or MDA3824230.1)) or MDA3823047.1 or MDA3822713.1 or MDA3824228.1 or MDA3824230.1 or MDA3822714.1 or MDA3823048.1

4. (R)-2,3-Dihydroxy-3-methylpentanoate:NADP+ oxidoreductase (isomerizing), EC 1.1.1.86
   2,3-Dihydroxy-3-methylvalerate + NADP <-> (R)-3-Hydroxy-3-methyl-2-oxopentanoate + NADPH + H+  (cytosol)
   Genes: MDA3824013.1

5. 3-Isopropylmalate:NAD+ oxidoreductase, EC 1.1.1.85
   NAD + 3-Isopropylmalate <-> 2-isopropyl-3-oxosuccinate + NADH + H+  (cytosol)
   Genes: MDA3822196.1 or MDA3822716.1 or MDA3821971.1

6. 2-Oxo-4-methyl-3-carboxypentanoate decarboxylation
   H+ + 2-isopropyl-3-oxosuccinate -> CO2 + 4MOP  (cytosol)

7. (R)-2,3-Dihydroxy-3-methylpentanoate hydro-lyase, EC 4.2.1.9
   2,3-Dihydroxy-3-methylvalerate -> H2O + 3MOP  (cytosol)
   Genes: MDA3821355.1 or MDA3821848.1

8. (2R,3S)-3-methylmalate:NAD+ oxidoreductase, EC 1.1.1.85
   NADH + CO2 + 2-Oxobutyrate <-> D-erythro-3-Methylmalate + NAD  (cytosol)
   Genes: MDA3822196.1 or MDA3822716.1 or MDA3821971.1

9. (R)-2,3-Dihydroxy-3-methylbutanoate:NADP+ oxidoreductase (isomerizing), EC 1.1.1.86
   NADP + 2,3-Dihydroxy-isovalerate <-> 2-Oxo-3-hydroxyisovalerate + NADPH + H+  (cytosol)
   Genes: MDA3824013.1

10. rxn05109, EC 2.3.1.182
   H2O + Pyruvate + Acetyl-CoA -> D-Citramalate + CoA + H+  (cytosol)
   Genes: MDA3822715.1

11. pyruvate:2-oxobutanoate acetaldehydetransferase (decarboxylating), EC 2.2.1.6
   Pyruvate + H+ + 2-Oxobutyrate -> 2-Aceto-2-hydroxybutanoate + CO2  (cytosol)
   Genes: MDA3821356.1 or MDA3821849.1 or MDA3824011.1 or MDA3824012.1

Genes: MDA3821383.1, MDA3824013.1, MDA3822714.1, MDA3823048.1, MDA3823047.1, MDA3822713.1, MDA3824228.1, MDA3824230.1, MDA3822196.1, MDA3822716.1, MDA3821971.1, MDA3821355.1, MDA3821848.1, MDA3822715.1, MDA3821356.1, MDA3821849.1, MDA3824011.1, MDA3824012.1

Subsystem: Valine, leucine and isoleucine biosynthesis